One subsystem of 1196166.3 (emmamglass/PATHGENN), a genome-scale metabolic model of Listeria monocytogenes serotype 1/2a str. 10-0813: 13 reactions and 27 genes.
The model file names no subsystems; reactions are grouped by the subsystem or pathway that their identifiers have in BiGG, VMH, KEGG or MetaCyc, so a group may be only a fragment of its pathway.
Gene identifiers with a prefix, such as lali:LA20249_03550, appear to be sequence matches in KEGG and can belong to other species.

- (R)-S-Lactoylglutathione <-> GSH + 2-Oxopropanal in the cytosol. (R)-S-Lactoylglutathione methylglyoxal-lyase (isomerizing) (EC 4.4.1.5), encoded by lali:LA20249_03550 or cohn:KCTCHS21_57290 or lmo:lmo0406 or lmon:LMOSLCC2376_1062 or lmn:LM5578_2371 or pod:PODO_20160 or lmn:LM5578_2070.
- H2O + (R)-S-Lactoylglutathione <-> D-Lactate + GSH + H+ in the cytosol. Glyoxalase Ii (EC 3.1.2.6), encoded by hals:D7D81_10885 or gsn:YC6258_03385 or lmo:lmo2167 or haxi:HAALTHF_35130n or phx:KGNDJEFE_00345 or asul:DFR86_10350 or ttk:TST_0095 or myg:ASO20_01050.
- L-Malate + NAD <-> NADH + CO2 + Pyruvate in the cytosol. 'malic' enzyme (EC 1.1.1.38, 1.1.1.39), encoded by lmt:LMRG_01062.
- NTP + Pyruvate <-> NDP + Phosphoenolpyruvate + H+ in the cytosol. NTP:pyruvate O2-phosphotransferase (EC 2.7.1.40), encoded by lmo:lmo1570.
- CoA + Pyruvate <-> Formate + Acetyl-CoA in the cytosol. Pyruvate Formate Lyase (EC 2.3.1.54), encoded by lmt:LMRG_00858 or lmo:lmo1917.
- CoA + Acetyl adenylate <-> AMP + Acetyl-CoA + H+ in the cytosol. Acetyl Adenylate:Coa Acetyltransferase (EC 6.2.1.1), encoded by lmt:LMRG_01976 or llm:llmg_0627.
- Acetyl-CoA + Propionate <-> Acetate + Propionyl-CoA in the cytosol. Acetyl-CoA:propanoate CoA-transferase (EC 2.8.3.1), encoded by lmt:LMRG_01660.
- ATP + Acetate -> Acetyl adenylate + PPi in the cytosol. ATP:acetate adenylyltransferase (EC 6.2.1.1), encoded by lmt:LMRG_01976 or llm:llmg_0627.
- 2 Cytochrome c3+ + L-Lactate <-> Pyruvate + 2 H+ + 2 Cytochrome c2+ in the cytosol. L-Lactate Dehydrogenase (Ferricytochrome) (EC 1.1.2.3), encoded by spiu:SPICUR_03650.
- H2O + ATP + Pyruvate -> Phosphate + AMP + Phosphoenolpyruvate + 3 H+ in the cytosol. ATP:pyruvate, water phosphotransferase (EC 2.7.9.2), encoded by lmo:lmo0411.
- ATP + Phosphate + Pyruvate -> PPi + AMP + Phosphoenolpyruvate + 2 H+ in the cytosol. Ppdk (EC 2.7.9.1), encoded by lmt:LMRG_01014.
- O2 + Phosphate + Pyruvate + H+ -> Acetylphosphate + CO2 + H2O2 in the cytosol. Pyruvate:oxygen 2-oxidoreductase (phosphorylating) (EC 1.2.3.3), encoded by lmt:LMRG_00411.
- H2O + Acetylphosphate -> Phosphate + Acetate + H+ in the cytosol. Acylphosphatase (EC 3.6.1.7), encoded by lmo:lmo1381.

Genes: lmo:lmo1570, lali:LA20249_03550, cohn:KCTCHS21_57290, lmo:lmo0406, lmon:LMOSLCC2376_1062, lmn:LM5578_2371, pod:PODO_20160, lmn:LM5578_2070, lmt:LMRG_01976, llm:llmg_0627, lmt:LMRG_01062, lmt:LMRG_00858, lmo:lmo1917, hals:D7D81_10885, gsn:YC6258_03385, lmo:lmo2167, haxi:HAALTHF_35130n, phx:KGNDJEFE_00345, asul:DFR86_10350, ttk:TST_0095, myg:ASO20_01050, spiu:SPICUR_03650, lmo:lmo1381, lmt:LMRG_01660, lmo:lmo0411, lmt:LMRG_01014, lmt:LMRG_00411

Subsystem: Pyruvate metabolism